bin_26_metaspades (gzampieri/coco_paper): Nucleotide Salvage Pathway
Organism: an organism or community that the file does not name
93 reactions and 60 genes.
The model file names no subsystems; reactions are grouped by the subsystem or pathway that their identifiers have in BiGG, VMH, KEGG or MetaCyc, so a group may be only a fragment of its pathway.

reaction | equation | compartment | EC | gene rule | PMID
ADK1: Adenylate kinase | AMP + ATP <-> 2 ADP | cytosol | 2.7.4.3 | bin_26_metaspades__1_71 | -
ADK3: Adentylate kinase (GTP) | AMP + GTP <-> ADP + GDP | cytosol | 2.7.4.4 | bin_26_metaspades__1_71 | -
AP4AS: Ap4A synthetase | 2 ATP + H+ -> P1,P4-Bis(5'-adenosyl) tetraphosphate + Diphosphate | cytosol | 2.7.7 | bin_26_metaspades__1_145 | -
AP4AH: Ap4A hydrolase | P1,P4-Bis(5'-adenosyl) tetraphosphate + H2O -> 2 ADP + 2 H+ | cytosol | 3.6.1.41 | - | -
ATPHs: ATP amine hydrolysis (spontaneous) | ATP + H+ + H2O -> ITP + Ammonium | cytosol | 3.5.4.18 | none (spontaneous) | -
ADK4: Adentylate kinase (ITP) | AMP + ITP <-> ADP + IDP | cytosol | - | bin_26_metaspades__1_71 | -
NTP10: Nucleoside-triphosphatase (ITP) | H2O + ITP -> H+ + IDP + Phosphate | cytosol | 3.6.1.5 | bin_26_metaspades__12_38 | -
NTPP9: Nucleoside triphosphate pyrophosphorylase (itp) | H2O + ITP -> H+ + IMP + Diphosphate | cytosol | 3.6.1.8 | bin_26_metaspades__1_177 or bin_26_metaspades__1_37 | -
NTD11: 5'-nucleotidase (IMP) | H2O + IMP -> Inosine + Phosphate | cytosol | 3.1.3.5 | bin_26_metaspades__5_53 or bin_26_metaspades__9_17 | -
PUNP5: Purine-nucleoside phosphorylase (Inosine) | Inosine + Phosphate <-> Hypoxanthine + Alpha-D-Ribose 1-phosphate | cytosol | 2.4.2.15 | bin_26_metaspades__13_26 or bin_26_metaspades__9_32 or bin_26_metaspades__9_33 | -
HXAND: Hypoxanthine dehydrogenase | H2O + Hypoxanthine + NAD+ -> H+ + NADH + Xanthine | cytosol | 1.17.1.4 | bin_26_metaspades__16_22 or bin_26_metaspades__3_72 or bin_26_metaspades__4_40 or bin_26_metaspades__4_42 or (bin_26_metaspades__4_40 and bin_26_metaspades__4_41) or (bin_26_metaspades__4_41 and bin_26_metaspades__4_42) or (bin_26_metaspades__6_60 and bin_26_metaspades__6_61 and bin_26_metaspades__6_62) | -
PUNP7: Purine-nucleoside phosphorylase (Xanthosine) | Phosphate + Xanthosine <-> Alpha-D-Ribose 1-phosphate + Xanthine | cytosol | 2.4.2.1 | bin_26_metaspades__13_26 or bin_26_metaspades__9_33 | -
PUNP1: Purine-nucleoside phosphorylase (Adenosine) | Adenosine + Phosphate <-> Adenine + Alpha-D-Ribose 1-phosphate | cytosol | 2.4.2.1 | bin_26_metaspades__13_26 or bin_26_metaspades__9_32 or bin_26_metaspades__9_33 | -
ADD: Adenine deaminase | Adenine + H+ + H2O -> Hypoxanthine + Ammonium | cytosol | 3.5.4.2 | bin_26_metaspades__1_189 or bin_26_metaspades__1_26 or bin_26_metaspades__3_56 | -
HXPRT: Hypoxanthine phosphoribosyltransferase (Hypoxanthine) | Hypoxanthine + 5-Phospho-alpha-D-ribose 1-diphosphate -> IMP + Diphosphate | cytosol | 2.4.2.8 | bin_26_metaspades__1_163 | -
PUNP6: Purine-nucleoside phosphorylase (Deoxyinosine) | Deoxyinosine + Phosphate <-> 2-Deoxy-D-ribose 1-phosphate + Hypoxanthine | cytosol | 2.4.2.4 | bin_26_metaspades__13_26 or bin_26_metaspades__9_33 | -
DURIPP: Deoxyuridine phosphorylase | Deoxyuridine + Phosphate <-> 2-Deoxy-D-ribose 1-phosphate + Uracil | cytosol | 2.4.2.4 | bin_26_metaspades__13_26 or bin_26_metaspades__9_31 or bin_26_metaspades__9_33 | -
PUNP2: Purine-nucleoside phosphorylase (Deoxyadenosine) | Deoxyadenosine + Phosphate <-> 2-Deoxy-D-ribose 1-phosphate + Adenine | cytosol | 2.4.2.1 | bin_26_metaspades__13_26 or bin_26_metaspades__9_32 or bin_26_metaspades__9_33 | -
PUNP4: Purine-nucleoside phosphorylase (Deoxyguanosine) | Deoxyguanosine + Phosphate <-> 2-Deoxy-D-ribose 1-phosphate + Guanine | cytosol | 2.4.2.4 | bin_26_metaspades__13_26 or bin_26_metaspades__9_32 or bin_26_metaspades__9_33 | -
TMDPP: Thymidine phosphorylase | Phosphate + Thymidine <-> 2-Deoxy-D-ribose 1-phosphate + Thymine | cytosol | 2.4.2.4 | bin_26_metaspades__9_31 | -
GUAPRT: Guanine phosphoribosyltransferase | Guanine + 5-Phospho-alpha-D-ribose 1-diphosphate -> GMP + Diphosphate | cytosol | 2.4.2.8 | bin_26_metaspades__1_163 or bin_26_metaspades__26_6 | -
GK1: Guanylate kinase (GMP:ATP) | ATP + GMP <-> ADP + GDP | cytosol | 2.7.4.8 | bin_26_metaspades__12_27 | -
NTD9: 5'-nucleotidase (GMP) | GMP + H2O -> Guanosine + Phosphate | cytosol | 3.1.3.5 | bin_26_metaspades__1_34 or bin_26_metaspades__5_53 or bin_26_metaspades__9_17 | -
PUNP3: Purine-nucleoside phosphorylase (Guanosine) | Guanosine + Phosphate <-> Guanine + Alpha-D-Ribose 1-phosphate | cytosol | 2.4.2.15 | bin_26_metaspades__13_26 or bin_26_metaspades__9_32 or bin_26_metaspades__9_33 | -
PYNP2r: Pyrimidine-nucleoside phosphorylase (uracil) | Phosphate + Uridine <-> Alpha-D-Ribose 1-phosphate + Uracil | cytosol | 2.4.2.3 | bin_26_metaspades__9_31 | -
DURADx: Dihydrouracil dehydrogenase (NAD) | 5,6-dihydrouracil + NAD+ <-> H+ + NADH + Uracil | cytosol | 1.3.1.1 | bin_26_metaspades__1_149 | -
UPPRT: Uracil phosphoribosyltransferase | 5-Phospho-alpha-D-ribose 1-diphosphate + Uracil -> Diphosphate + UMP | cytosol | 2.4.2.9 | bin_26_metaspades__12_16 or bin_26_metaspades__25_6 or bin_26_metaspades__7_38 | -
NTD2: 5'-nucleotidase (UMP) | H2O + UMP -> Phosphate + Uridine | cytosol | 3.1.3.5 | bin_26_metaspades__1_34 or bin_26_metaspades__5_53 or bin_26_metaspades__9_17 | -
URIK1: Uridine kinase  ATPUridine | ATP + Uridine -> ADP + H+ + UMP | cytosol | 2.7.1.48 | bin_26_metaspades__5_85 or bin_26_metaspades__9_92 | -
UMPK: UMP kinase | ATP + UMP <-> ADP + UDP | cytosol | 2.7.4.4 | bin_26_metaspades__18_42 or bin_26_metaspades__9_7 | -
URIK2: Uridine kinase (GTP:Uridine) | GTP + Uridine -> GDP + H+ + UMP | cytosol | 2.7.1.48 | bin_26_metaspades__5_85 or bin_26_metaspades__9_92 | -
ADPT: Adenine phosphoribosyltransferase | Adenine + 5-Phospho-alpha-D-ribose 1-diphosphate -> AMP + Diphosphate | cytosol | 2.4.2.8 | bin_26_metaspades__26_6 | -
XAND: Xanthine dehydrogenase | H2O + NAD+ + Xanthine -> H+ + NADH + Urate | cytosol | 1.17.1.4 | bin_26_metaspades__16_22 or bin_26_metaspades__3_72 or bin_26_metaspades__4_40 or bin_26_metaspades__4_42 or (bin_26_metaspades__4_40 and bin_26_metaspades__4_41) or (bin_26_metaspades__4_41 and bin_26_metaspades__4_42) or (bin_26_metaspades__6_60 and bin_26_metaspades__6_61 and bin_26_metaspades__6_62) | -
XPPT: Xanthine phosphoribosyltransferase | 5-Phospho-alpha-D-ribose 1-diphosphate + Xanthine -> Diphosphate + Xanthosine 5'-phosphate | cytosol | 2.4.2.8 | bin_26_metaspades__1_187 | -
NTD10: 5'-nucleotidase (XMP) | H2O + Xanthosine 5'-phosphate -> Phosphate + Xanthosine | cytosol | 3.1.3.5 | bin_26_metaspades__1_34 or bin_26_metaspades__5_53 or bin_26_metaspades__9_17 | -
CSND: Cytosine deaminase | Cytosine + H+ + H2O -> Ammonium + Uracil | cytosol | 3.5.4.1 | bin_26_metaspades__10_1 or bin_26_metaspades__6_81 | -
CYTK1: Cytidylate kinase (CMP) | ATP + CMP <-> ADP + CDP | cytosol | 2.7.4.25 | bin_26_metaspades__9_7 | -
NDPK3: Nucleoside-diphosphate kinase (ATP:CDP) | ATP + CDP <-> ADP + CTP | cytosol | 2.7.4.6 | bin_26_metaspades__2_85 | -
NTP5: Nucleoside-triphosphatase (CTP) | CTP + H2O -> CDP + H+ + Phosphate | cytosol | 3.6.1.5 | bin_26_metaspades__12_38 | -
RNDR3: Ribonucleoside-diphosphate reductase (CDP) | CDP + Reduced thioredoxin -> DCDP + H2O + Oxidized thioredoxin | cytosol | 1.17.4.1 | bin_26_metaspades__13_12 or bin_26_metaspades__1_137 or bin_26_metaspades__26_17 | -
CYTK2: Cytidylate kinase (dCMP) | ATP + DCMP <-> ADP + DCDP | cytosol | 2.7.4.25 | bin_26_metaspades__9_7 | -
NDPK7: Nucleoside-diphosphate kinase (ATP:dCDP) | ATP + DCDP <-> ADP + DCTP | cytosol | 2.7.4.6 | bin_26_metaspades__2_85 | -
NTPP3: Nucleoside triphosphate pyrophosphorylase (dctp) | DCTP + H2O -> DCMP + H+ + Diphosphate | cytosol | 3.6.1.65 | bin_26_metaspades__1_177 | -
NTD3: 5'-nucleotidase (dCMP) | DCMP + H2O -> Deoxycytidine + Phosphate | cytosol | 3.1.3.89 | bin_26_metaspades__1_34 or bin_26_metaspades__9_17 | -
DCYTD: Deoxycytidine deaminase | Deoxycytidine + H+ + H2O -> Deoxyuridine + Ammonium | cytosol | 3.5.4.5 | bin_26_metaspades__15_15 | -
DURIK1: Deoxyuridine kinase (ATP:Deoxyuridine) | ATP + Deoxyuridine -> ADP + DUMP + H+ | cytosol | 2.7.1.21 | bin_26_metaspades__7_21 | -
NTD1: 5'-nucleotidase (dUMP) | DUMP + H2O -> Deoxyuridine + Phosphate | cytosol | 3.1.3.89 | bin_26_metaspades__1_34 or bin_26_metaspades__9_17 | -
TMDS: Thymidylate synthase | DUMP + 5,10-Methylenetetrahydrofolate -> 7,8-Dihydrofolate + DTMP | cytosol | 2.1.1.45 | bin_26_metaspades__1_111 or bin_26_metaspades__3_93 | -
DTMPK: DTMP kinase | ATP + DTMP <-> ADP + DTDP | cytosol | 2.7.4.9 | bin_26_metaspades__23_8 | -
NDPK4: Nucleoside-diphosphate kinase (ATP:dTDP) | ATP + DTDP <-> ADP + DTTP | cytosol | 2.7.4.6 | bin_26_metaspades__2_85 | -
NTPP7: Nucleoside triphosphate pyrophosphorylase (dttp) | DTTP + H2O -> DTMP + H+ + Diphosphate | cytosol | 3.6.1.19 | bin_26_metaspades__1_177 | -
NTD5: 5'-nucleotidase (dTMP) | DTMP + H2O -> Phosphate + Thymidine | cytosol | 3.1.3.89 | bin_26_metaspades__1_34 or bin_26_metaspades__9_17 | -
TMDK1: Thymidine kinase (ATP:thymidine) | ATP + Thymidine -> ADP + DTMP + H+ | cytosol | 2.7.1.21 | bin_26_metaspades__7_21 | -
URIDK2r: Uridylate kinase (dUMP) | ATP + DUMP <-> ADP + DUDP | cytosol | 2.7.4.9 | bin_26_metaspades__18_42 or bin_26_metaspades__23_8 or bin_26_metaspades__9_7 | -
NDPK6: Nucleoside-diphosphate kinase (ATP:dUDP) | ATP + DUDP <-> ADP + DUTP | cytosol | 2.7.4.6 | bin_26_metaspades__2_85 | -
DUTPDP: DUTP diphosphatase | DUTP + H2O -> DUMP + H+ + Diphosphate | cytosol | 3.6.1.23 | bin_26_metaspades__35_15 | -
RNDR3b: Ribonucleoside-diphosphate reductase (CDP) (glutaredoxin) | CDP + Glutaredoxin (reduced) -> DCDP + Glutaredoxin (oxidized) + H2O | cytosol | - | bin_26_metaspades__3_94 | -
NTPP4: Nucleoside triphosphate pyrophosphorylase (ctp) | CTP + H2O -> CMP + H+ + Diphosphate | cytosol | 3.6.1.8 | bin_26_metaspades__1_177 | -
DGUNC: Diguanylate cyclase | 2 GTP -> 2 Diphosphate + Cyclic diguanosine monophosphate | cytosol | - | bin_26_metaspades__10_79 or bin_26_metaspades__14_24 or bin_26_metaspades__15_71 or bin_26_metaspades__19_6 or bin_26_metaspades__1_27 or bin_26_metaspades__24_29 or bin_26_metaspades__24_5 or bin_26_metaspades__29_1 or bin_26_metaspades__3_81 | -
GTPHs: GTP amine hydrolysis (spontaneous) | GTP + H+ + H2O -> Ammonium + XTP | cytosol | - | none (spontaneous) | -
NTPP11: Nucleoside triphosphate pyrophosphorylase (xtp) | H2O + XTP -> H+ + Diphosphate + Xanthosine 5'-phosphate | cytosol | 3.6.1.66 | bin_26_metaspades__1_37 | -
LDGUNPD: Linear diguanylate phosphodiesterase | H2O + 5-Phosphoguanylyl(3->5)guanosine -> 2 GMP + H+ | cytosol | - | - | -
NDPK1: Nucleoside-diphosphate kinase (ATP:GDP) | ATP + GDP <-> ADP + GTP | cytosol | 2.7.4.6 | bin_26_metaspades__2_85 | -
NDPK2: Nucleoside-diphosphate kinase (ATP:UDP) | ATP + UDP <-> ADP + UTP | cytosol | 2.7.4.6 | bin_26_metaspades__2_85 | -
NTPP8: Nucleoside triphosphate pyrophosphorylase (utp) | H2O + UTP -> H+ + Diphosphate + UMP | cytosol | 3.6.1.8 | bin_26_metaspades__1_177 | -
NNATr: Nicotinate-nucleotide adenylyltransferase | ATP + H+ + Nicotinate D-ribonucleotide <-> Deamino-NAD+ + Diphosphate | cytosol | 2.7.7.18 | bin_26_metaspades__15_62 | -
NTD4: 5'-nucleotidase (CMP) | CMP + H2O -> Cytidine + Phosphate | cytosol | 3.1.3.91 | bin_26_metaspades__1_34 or bin_26_metaspades__5_53 or bin_26_metaspades__9_17 | -
CYTD: Cytidine deaminase | Cytidine + H+ + H2O -> Ammonium + Uridine | cytosol | 3.5.4.5 | bin_26_metaspades__15_15 | -
CYTDK1: ATP:cytidine 5'-phosphotransferase | ATP + Cytidine -> ADP + CMP + H+ | cytosol | 2.7.1.48 | bin_26_metaspades__9_92 | -
CYTDK2: Cytidine kinase (GTP) | Cytidine + GTP -> CMP + GDP + H+ | cytosol | 2.7.1.48 | bin_26_metaspades__5_85 or bin_26_metaspades__9_92 | -
NTD7: 5'-nucleotidase (AMP) | AMP + H2O -> Adenosine + Phosphate | cytosol | 3.1.3.5 | bin_26_metaspades__1_34 or bin_26_metaspades__5_53 or bin_26_metaspades__9_17 | -
ADNK1: Adenosine kinase | Adenosine + ATP -> ADP + AMP + H+ | cytosol | 2.7.1.74 | bin_26_metaspades__1_71 | -
NTP3: Nucleoside-triphosphatase (GTP) | GTP + H2O -> GDP + H+ + Phosphate | cytosol | 3.6.5.6 | bin_26_metaspades__12_38 | -
NTPP2: Nucleoside triphosphate pyrophosphorylase (gtp) | GTP + H2O -> GMP + H+ + Diphosphate | cytosol | 3.6.1.8 | bin_26_metaspades__1_177 | -
NTPP6: Nucleoside triphosphate pyrophosphorylase (atp) | ATP + H2O -> AMP + H+ + Diphosphate | cytosol | 3.6.1.8 | bin_26_metaspades__1_177 | -
RNDR1: Ribonucleoside-diphosphate reductase (ADP) | ADP + Reduced thioredoxin -> DADP + H2O + Oxidized thioredoxin | cytosol | 1.17.4.1 | bin_26_metaspades__13_12 or bin_26_metaspades__1_137 or bin_26_metaspades__26_17 | -
DADK: Deoxyadenylate kinase | ATP + DAMP <-> ADP + DADP | cytosol | 2.7.4.3 | bin_26_metaspades__1_71 or bin_26_metaspades__3_122 | -
NDPK8: Nucleoside-diphosphate kinase (ATP:dADP) | ATP + DADP <-> ADP + DATP | cytosol | 2.7.4.6 | bin_26_metaspades__2_85 | -
DATPHs: DATP amine hydrolysis (spontaneous) | DATP + H+ + H2O -> DITP + Ammonium | cytosol | - | none (spontaneous) | -
NTPP10: Nucleoside triphosphate pyrophosphorylase (ditp) | DITP + H2O -> DIMP + H+ + Diphosphate | cytosol | 3.6.1.66 | bin_26_metaspades__1_177 or bin_26_metaspades__1_37 | -
NTD12: 5'-nucleotidase (dIMP) | DIMP + H2O -> Deoxyinosine + Phosphate | cytosol | - | - | -
NTPP5: Nucleoside triphosphate pyrophosphorylase (datp) | DATP + H2O -> DAMP + H+ + Diphosphate | cytosol | 3.6.1.19 | bin_26_metaspades__1_177 | -
NTD6: 5'-nucleotidase (dAMP) | DAMP + H2O -> Deoxyadenosine + Phosphate | cytosol | 3.1.3.89 | bin_26_metaspades__1_34 or bin_26_metaspades__9_17 | -
RNDR1b: Ribonucleoside-diphosphate reductase (ADP) (glutaredoxin) | ADP + Glutaredoxin (reduced) -> DADP + Glutaredoxin (oxidized) + H2O | cytosol | - | bin_26_metaspades__3_94 | -
RNDR2: Ribonucleoside-diphosphate reductase (GDP) | GDP + Reduced thioredoxin -> DGDP + H2O + Oxidized thioredoxin | cytosol | 1.17.4.1 | bin_26_metaspades__13_12 or bin_26_metaspades__1_137 or bin_26_metaspades__26_17 | -
DGK1: Deoxyguanylate kinase (dGMP:ATP) | ATP + DGMP <-> ADP + DGDP | cytosol | 2.7.4.8 | bin_26_metaspades__12_27 | -
NDPK5: Nucleoside-diphosphate kinase (ATP:dGDP) | ATP + DGDP <-> ADP + DGTP | cytosol | 2.7.4.6 | bin_26_metaspades__2_85 | -
NTPP1: Nucleoside triphosphate pyrophosphorylase (dgtp) | DGTP + H2O -> DGMP + H+ + Diphosphate | cytosol | 3.6.1.19 | bin_26_metaspades__1_177 | -
NTD8: 5'-nucleotidase (dGMP) | DGMP + H2O -> Deoxyguanosine + Phosphate | cytosol | 3.1.3.89 | bin_26_metaspades__1_34 or bin_26_metaspades__9_17 | -
NTPTP1: Nucleoside triphosphate tripolyhydrolase | DGTP + H2O -> Deoxyguanosine + Inorganic triphosphate | cytosol | 3.1.5.1 | bin_26_metaspades__42_3 | -
RNDR2b: Ribonucleoside-diphosphate reductase (GDP) (glutaredoxin) | GDP + Glutaredoxin (reduced) -> DGDP + Glutaredoxin (oxidized) + H2O | cytosol | - | bin_26_metaspades__3_94 | -
RNDR4: Ribonucleoside-diphosphate reductase (UDP) | Reduced thioredoxin + UDP -> DUDP + H2O + Oxidized thioredoxin | cytosol | 1.17.4.1 | bin_26_metaspades__13_12 or bin_26_metaspades__1_137 or bin_26_metaspades__26_17 | -
RNDR4b: Ribonucleoside-diphosphate reductase (UDP) (glutaredoxin) | Glutaredoxin (reduced) + UDP -> DUDP + Glutaredoxin (oxidized) + H2O | cytosol | - | bin_26_metaspades__3_94 | -